Oscillatoria-nigro-viridis (paromita98/RECONSTRUCTION-OF-GENOME-SCALE-METABOLIC-MODEL): chlorogenic acid biosynthesis I
Organism: an organism or community that the file does not name
6 reactions and 1 gene.

- ATP + CoA + 4-Coumarate → PPi + H+ + AMP + 4-Coumaroyl-CoA in the cytosol. 4-Coumarate:CoA ligase (AMP-forming) (EC 6.2.1.12), encoded by NC_019729_1_6432846_6430240.
- ATP + CoA + Caffeate → PPi + H+ + AMP + Caffeoyl-CoA in the cytosol. Caffeate:CoA ligase (AMP-forming) (EC 6.2.1.12), encoded by NC_019729_1_6432846_6430240.
- ATP + CoA + Ferulate → PPi + H+ + AMP + Feruloyl-CoA in the cytosol. Ferulate:CoA ligase (AMP-forming) (EC 6.2.1.12), encoded by NC_019729_1_6432846_6430240.
- ATP + CoA + Sinapate → PPi + H+ + AMP + Sinapoyl-CoA in the cytosol. Sinapate:CoA ligase (AMP-forming) (EC 6.2.1.12), encoded by NC_019729_1_6432846_6430240.
- ATP + CoA + (E)-Cinnamate → PPi + H+ + AMP + Cinnamoyl-CoA in the cytosol. trans-Cinnamate:CoA ligase (AMP-forming) (EC 6.2.1.12), encoded by NC_019729_1_6432846_6430240.
- ATP + CoA + 5-Hydroxyferulate → PPi + AMP + 5-Hydroxyferuloyl-CoA in the cytosol. 4-coumarate:CoA ligase (AMP-forming) (EC 6.2.1.12), encoded by NC_019729_1_6432846_6430240.